One subsystem of Eggerthella lenta DSM 2243 (maitevs/proyecto_redes), a genome-scale metabolic model of Eggerthella lenta DSM 2243: 9 reactions and 39 genes.
The model file names no subsystems; reactions are grouped by the subsystem or pathway that their identifiers have in BiGG, VMH, KEGG or MetaCyc, so a group may be only a fragment of its pathway.

reaction | equation | compartment | EC | gene rule | PMID
Aconitase | Citrate ⇌ Isocitrate | cytosol | 4.2.1.3 | 479437_5_2406_2_peg | -
Isocitrate Dehydrogenase (NADP) | Isocitrate + NADP+ → 2-Oxoglutarate + CO2 + NADPH | cytosol | - | 479437_5_1513_7_peg | -
Oxaloacetate synthase, reversible | Citrate + CoA + H+ ⇌ Acetyl-CoA + H2O + Oxaloacetate | cytosol | - | 479437_5_89_peg | -
Malate Dehydrogenase | (S)-Malate + NAD+ ⇌ H+ + NADH + Oxaloacetate | cytosol | 1.1.1.299, 1.1.1.37 | 479437_5_1174_38_peg | -
Fumarate reductase | Fumarate + Menaquinol 8 → Menaquinone 8 + Succinate | cytosol | - | - | -
Succinate dehydrogenase (irreversible) (menaquinone8) | Menaquinone 8 + Succinate → Fumarate + Menaquinol 8 | cytosol | - | g_1738_peg_611 and g_1738_peg_42 | -
Fumarate reductase | 2-Demethylmenaquinol 8 + Fumarate → 2-Demethylmenaquinone 8 + Succinate | cytosol | 1.3.99.1 | - | -
Succinate dehydrogenase | FAD + Succinate + H+ ⇌ FADH2 + Fumarate | cytosol | 1.3.5.1 | (g_1738_peg_42 and unknown gene and g_1738_peg_611) or g_1738_peg_779 or g_1738_peg_544 or g_1738_peg_2790 or g_1738_peg_327 or g_1738_peg_2349 or g_1738_peg_914 or g_1738_peg_852 or g_1738_peg_1162 or g_1738_peg_1935 or g_1738_peg_3135 or g_1738_peg_1140 or g_1738_peg_88 or g_1738_peg_690 or g_1738_peg_1376 or g_1738_peg_919 or g_1738_peg_1256 or g_1738_peg_3070 or g_1738_peg_891 or g_1738_peg_72 or g_1738_peg_753 or g_1738_peg_1333 or g_1738_peg_305 or g_1738_peg_566 or g_1738_peg_1864 or g_1738_peg_357 or g_1738_peg_2893 or g_1738_peg_1477 or g_1738_peg_945 or g_1738_peg_1382 or g_1738_peg_887 or g_1738_peg_3086 or g_1738_peg_2947 | -
Fumarase | Fumarate + H2O ⇌ (S)-Malate | cytosol | 4.2.1.2 | g_1738_peg_2441 | -

Subsystem: Citric Acid Cycle